GCA_023347275.1 (dienerlab/2026_strain_course): IMPSYN-HIGH-HCO3
Organism: an organism or community that the file does not name
3 reactions and 2 genes.

reaction | equation | compartment | EC | gene rule | PMID
N6-(1,2-dicarboxyethyl)AMP AMP-lyase (fumarate-forming) | Adenylosuccinate ⇌ AMP + Fumarate | cytosol | 4.3.2.2 | CP094468_1_834 | -
1-(5'-Phosphoribosyl)-5-amino-4-(N-succinocarboxamide)-imidazole AMP-lyase | SAICAR ⇌ H+ + Fumarate + AICAR | cytosol | 4.3.2.2 | CP094468_1_834 | -
1-(5-Phosphoribosyl)-5-amino-4-carboxyimidazole:L-aspartate ligase (ADP-forming) | ATP + L-Aspartate + 5'-Phosphoribosyl-4-carboxy-5-aminoimidazole → Phosphate + H+ + ADP + SAICAR | cytosol | 6.3.2.6 | CP094468_1_525 | -